Cardiolipin Biosynthesis CL(18:0/22:6(4Z,7Z,10Z,13Z,16Z,19Z)/18:2(9Z,12Z)/18:0) (SMP0078590, PW079606)

Organism: Bos taurus
Category: Metabolite Pathway / Metabolic
Propagated by homology from SMP0028392

Steps
1. NADH + Dihydroxyacetone phosphate + Hydrogen Ion => NAD + Glycerol 3-phosphate; enzyme: Glycerol-3-phosphate dehydrogenase [NAD(+)], cytoplasmic (GPD1)
2. Stearoyl-CoA + Glycerol 3-phosphate => Coenzyme A + LPA(18:0/0:0); enzyme: Dihydroxyacetone phosphate acyltransferase (GNPAT)
3. Docosahexaenoyl-CoA + LPA(18:0/0:0) => Coenzyme A + PA(18:0/22:6(4Z,7Z,10Z,13Z,16Z,19Z)); enzyme: 1-acyl-sn-glycerol-3-phosphate acyltransferase delta (AGPAT4)
4. Transport: PA(18:0/22:6(4Z,7Z,10Z,13Z,16Z,19Z)) [Mitochondrial Outer Membrane] => PA(18:0/22:6(4Z,7Z,10Z,13Z,16Z,19Z)) [Mitochondrial Inner Membrane]
5. Cytidine triphosphate + PA(18:0/22:6(4Z,7Z,10Z,13Z,16Z,19Z)) => CDP-DG(18:0/22:6(4Z,7Z,10Z,13Z,16Z,19Z)) + Pyrophosphate; enzyme: Phosphatidate cytidylyltransferase 2 (CDS2); EC 2.7.7.41
6. CDP-DG(18:0/22:6(4Z,7Z,10Z,13Z,16Z,19Z)) + Glycerol 3-phosphate => Cytidine monophosphate + PGP(18:0/22:6(4Z,7Z,10Z,13Z,16Z,19Z)); enzyme: CDP-diacylglycerol--glycerol-3-phosphate 3-phosphatidyltransferase, mitochondrial (PGS1); EC 2.7.8.5
7. Water + PGP(18:0/22:6(4Z,7Z,10Z,13Z,16Z,19Z)) => PG(18:0/22:6(4Z,7Z,10Z,13Z,16Z,19Z)) + Phosphate; enzyme: Protein tyrosine phosphatase, mitochondrial 1 (PTPMT1)
8. PG(18:0/22:6(4Z,7Z,10Z,13Z,16Z,19Z)) + CDP-DG(18:2(9Z,12Z)/18:0) => Cytidine monophosphate + CL(18:0/22:6(4Z,7Z,10Z,13Z,16Z,19Z)/18:2(9Z,12Z)/18:0); enzyme: CRLS1 protein (CRLS1)

Linked pathways
Glycolysis via Dihydroxyacetone phosphate

Proteins
Glycerol-3-phosphate dehydrogenase [NAD(+)], cytoplasmic (GPD1, Q5EA88); Phosphatidate cytidylyltransferase 2 (CDS2, A0JNC1); Dihydroxyacetone phosphate acyltransferase (GNPAT, A4IF87); CDP-diacylglycerol--glycerol-3-phosphate 3-phosphatidyltransferase, mitochondrial (PGS1, Q2KJ28); CRLS1 protein (CRLS1, A5PJS7); Protein tyrosine phosphatase, mitochondrial 1 (PTPMT1, Q2NKZ7); 1-acyl-sn-glycerol-3-phosphate acyltransferase delta (AGPAT4, Q5E9R2)

Metabolites
CDP-DG(18:0/22:6(4Z,7Z,10Z,13Z,16Z,19Z)); CDP-DG(18:2(9Z,12Z)/18:0); CL(18:0/22:6(4Z,7Z,10Z,13Z,16Z,19Z)/18:2(9Z,12Z)/18:0); Coenzyme A; Cytidine monophosphate; Cytidine triphosphate; Dihydroxyacetone phosphate; Docosahexaenoyl-CoA; Glycerol 3-phosphate; Hydrogen Ion; LPA(18:0/0:0); NAD; NADH; PA(18:0/22:6(4Z,7Z,10Z,13Z,16Z,19Z)); PG(18:0/22:6(4Z,7Z,10Z,13Z,16Z,19Z)); PGP(18:0/22:6(4Z,7Z,10Z,13Z,16Z,19Z)); Phosphate; Pyrophosphate; Stearoyl-CoA; Water

Description
Cardiolipin (CL) is an important component of the inner mitochondrial membrane where it constitutes about 20% of the total lipid composition. It is essential for the optimal function of numerous enzymes that are involved in mitochondrial energy metabolism. (Wikipedia) Cardiolipin biosynthesis occurs mainly in the mitochondria, but there also exists an alternative synthesis route for CDP-diacylglycerol that takes place in the endoplasmic reticulum. This second route may supplement this pathway. All membrane-localized enzymes are coloured dark green in the image. First, dihydroxyacetone phosphate (or glycerone phosphate) from glycolysis is used by the cytosolic enzyme glycerol-3-phosphate dehydrogenase [NAD(+)] to synthesize sn-glycerol 3-phosphate. Second, the mitochondrial outer membrane enzyme glycerol-3-phosphate acyltransferase esterifies an acyl-group to the sn-1 position of sn-glycerol 3-phosphate to form 1-acyl-sn-glycerol 3-phosphate (lysophosphatidic acid or LPA). Third, the enzyme 1-acyl-sn-glycerol-3-phosphate acyltransferase converts LPA into phosphatidic acid (PA or 1,2-diacyl-sn-glycerol 3-phosphate) by esterifying an acyl-group to the sn-2 position of the glycerol backbone. PA is then transferred to the inner mitochondrial membrane to continue cardiolipin synthesis. Fourth, magnesium-dependent phosphatidate cytidylyltransferase catalyzes the conversion of PA into CDP-diacylglycerol. Fifth, CDP-diacylglycerol--glycerol-3-phosphate 3-phosphatidyltransferase synthesizes phosphatidylglycerophosphate (PGP). Sixth, phosphatidylglycerophosphatase and protein-tyrosine phosphatase dephosphorylates PGP to form phosphatidylglycerol (PG). Last, cardiolipin synthase catalyzes the synthesis of cardiolipin by transferring a phosphatidyl group from a second CDP-diacylglycerol to PG. It requires a divalent metal cation cofactor.

References
PMID 22409430, PMID 16305752, PMID 19393038